Lactobacillus johnsonii strain UMNLJ95 (Tjmoutinho/Lactobacillus), a genome-scale metabolic model of Lactobacillus johnsonii: subsystems with one or two reactions
The model file names no subsystems; reactions are grouped by the subsystem or pathway that their identifiers have in BiGG, VMH, KEGG or MetaCyc, so a group may be only a fragment of its pathway.

S-adenosyl-L-methionine cycle I
- S-Ribosylhomocysteine → Homocysteine + 4-5-dihydroxy-2-3-pentanedione in the cytosol. S-ribosylhomocysteine lyase (EC 4.4.1.21), encoded by 33959_._340_._peg_._600.

Methane metabolism
- ATP + D-fructose-6-phosphate ⇌ ADP + H+ + D-fructose-1,6-bisphosphate in the cytosol. ATP:D-fructose-6-phosphate 1-phosphotransferase (EC 2.7.1.11), encoded by 33959_._340_._peg_._1803 or (33959_._340_._peg_._23 or 33959_._340_._peg_._24).
- D-fructose-1,6-bisphosphate ⇌ Glycerone-phosphate + Glyceraldehyde3-phosphate in the cytosol. D-fructose-1,6-bisphosphate D-glyceraldehyde-3-phosphate-lyase (glycerone-phosphate-forming) (EC 4.1.2.13), encoded by 33959_._340_._peg_._1424.

Citrate cycle (TCA cycle)
- ATP + CoA + Citrate ⇌ ADP + Phosphate + Acetyl-CoA + Oxaloacetate in the cytosol. acetyl-CoA:oxaloacetate C-acetyltransferase [(pro-S)-carboxymethyl-forming, ADP-phosphorylating] (EC 2.3.3.8), encoded by 33959_._340_._peg_._1847.
- L-Malate ⇌ H2O + Fumarate in the cytosol. (S)-malate hydro-lyase (fumarate-forming) (EC 4.2.1.2), encoded by 33959_._340_._peg_._93.

(aminomethyl)phosphonate degradation
- H2O + PPi → 2 Phosphate + H+ in the cytosol. diphosphate phosphohydrolase (EC 3.6.1.1), encoded by 33959_._340_._peg_._1629.

beta-Alanine metabolism
- H2O + N-Acetyl-beta-alanine ⇌ Acetate + beta-Alanine in the cytosol. N-Acetyl-beta-alanine amidohydrolase (EC 3.5.1.21), encoded by 33959_._340_._peg_._121.

Phosphonate and phosphinate metabolism
- CTP + Ciliatine ⇌ PPi + H+ + CMPciliatine in the cytosol. CTP:ethanolamine-phosphate cytidylyltransferase (EC 2.7.7.14), encoded by 33959_._340_._peg_._1170.

Taurine and hypotaurine metabolism
- ATP + Acetate ⇌ ADP + Acetylphosphate in the cytosol. ATP:acetate phosphotransferase (EC 2.7.2.1, 2.7.2.15), encoded by 33959_._340_._peg_._1848 or 33959_._340_._peg_._542.
- Phosphate + Acetyl-CoA ⇌ CoA + Acetylphosphate in the cytosol. acetyl-CoA:phosphate acetyltransferase (EC 2.3.1.8), encoded by 33959_._340_._peg_._716.

pyruvate fermentation to opines
- H2O + NAD + beta-Alanopine ⇌ NADH + Pyruvate + H+ + beta-Alanine in the cytosol. N-(D-1-carboxyethyl)-beta-alanine:NAD+ oxidoreductase (beta-alanine-forming) (EC 1.5.1.26), encoded by 33959_._340_._peg_._5.

Phenylalanine metabolism
- NAD + CoA + Acetaldehyde ⇌ NADH + Acetyl-CoA + H+ in the cytosol. acetaldehyde:NAD+ oxidoreductase (CoA-acetylating) (EC 1.2.1.10), encoded by 33959_._340_._peg_._1742.
- L-Phenylalanine + H+ → CO2 + Phenethylamine in the cytosol. L-phenylalanine carboxy-lyase (phenylethylamine-forming) (EC 4.1.1.28, 4.1.1.53), encoded by 33959_._340_._peg_._251.

Fatty Acid Degradation
- 2 Acetyl-CoA ⇌ CoA + Acetoacetyl-CoA in the cytosol. Acetyl-CoA:acetyl-CoA C-acetyltransferase (EC 2.3.1.9), encoded by 33959_._340_._peg_._1199 or 33959_._340_._peg_._1199.
- NAD + 1-Alcohol ⇌ NADH + H+ + RCHO in the cytosol. primary_alcohol:NAD+ oxidoreductase (EC 1.1.1.1, 1.1.1.71), encoded by 33959_._340_._peg_._1742.

L-proline biosynthesis II (from arginine)
- H2O + 2 H+ + Citrulline ⇌ CO2 + NH3 + Ornithine in the cytosol. L-Citrulline N5-carbamoyldihydrolase (EC 3.5.1.20), encoded by 33959_._340_._peg_._14 or 33959_._340_._peg_._301 or 33959_._340_._peg_._349.

poly(ribitol phosphate) wall teichoic acid biosynthesis I (B. subtilis)
- UDP-N-acetyl-D-mannosamine + Undecaprenyl diphospho N-acetyl-glucosamine ⇌ UDP + N-Acetyl-beta-D-mannosaminyl-1,4-N-acetyl-D- glucosaminyldiphosphoundecaprenol in the cytosol. UDP-N-acetyl-D-mannosamine:N-acetyl-beta-D-glucosaminyldiphosphoundecaprenol beta-1,4-N-acetylmannosaminyltransferase (EC 2.4.1.187), encoded by 33959_._340_._peg_._825.

Steroid biosynthesis
- S-Adenosyl-L-methionine + Cycloartenol ⇌ S-Adenosyl-homocysteine + H+ + 24-Methylenecycloartanol in the cytosol. rxn07312 (EC 2.1.1.41), encoded by 33959_._340_._peg_._4.
- S-Adenosyl-L-methionine + Zymosterol ⇌ S-Adenosyl-homocysteine + H+ + Fecosterol in the cytosol. S-Adenosyl-L-methionine:zymosterol C-methyltransferase (EC 2.1.1.41), encoded by 33959_._340_._peg_._4.

fructan biosynthesis
- 2 Sucrose ⇌ D-Glucose + 1F-beta-D-Fructosylsucrose in the cytosol. sucrose:sucrose 1'-beta-D-fructosyltransferase (EC 2.4.1.99), encoded by 33959_._340_._peg_._828.

glycerol degradation I
- Glycerol [cytosol] ⇌ Glycerol [extracellular]. glycerol transport in/out via diffusion reversible, encoded by 33959_._340_._peg_._1724.

citrate lyase activation
- ATP + Dephospho-CoA ⇌ Adenine + 2'-(5''-triphosphoribosyl)-3'-dephospho-CoA in the cytosol. ATP:3'-dephospho-CoA 5-triphosphoribosyltransferase (EC 2.4.2.52, 2.7.8.25), encoded by 33959_._340_._peg_._1015.

Inositol phosphate metabolism
- ATP + Inositol 1,3,4,6-tetrakisphosphate ⇌ ADP + Inositol 1,3,4,5,6-pentakisphosphate in the cytosol. ATP:1D-myo-inositol-1,3,4,6-tetrakisphosphate 5-phosphotransferase (EC 2.7.1.140), encoded by 33959_._340_._peg_._218.

Clavulanic acid biosynthesis
- L-Arginine + Glyceraldehyde3-phosphate ⇌ Phosphate + H+ + L-N2-(2-Carboxyethyl)arginine in the cytosol. rxn03762 (EC 2.5.1.66), encoded by 33959_._340_._peg_._1040.

Riboflavin metabolism
- ATP + Riboflavin ⇌ ADP + FMN + H+ in the cytosol. ATP:riboflavin 5'-phosphotransferase (EC 2.7.1.26), encoded by 33959_._340_._peg_._143 and 33959_._340_._peg_._143.
- ATP + FMN → PPi + FAD in the cytosol. ATP:FMN adenylyltransferase (EC 2.7.7.2), encoded by 33959_._340_._peg_._143 and 33959_._340_._peg_._143.

Carbon fixation in photosynthetic organisms
- Sedoheptulose 1,7-bisphosphate ⇌ Glycerone-phosphate + D-Erythrose4-phosphate in the cytosol. Sedoheptulose 1,7-bisphosphate D-glyceraldehyde-3-phosphate-lyase (EC 4.1.2.-, 4.1.2.13), encoded by 33959_._340_._peg_._1424.
- Phosphate + D-fructose-6-phosphate → H2O + Acetylphosphate + D-Erythrose4-phosphate in the cytosol. D-fructose-6-phosphate D-erythrose-4-phosphate-lyase (adding phosphate; acetyl-phosphate-forming) (EC 4.1.2.22), encoded by 33959_._340_._peg_._738.

Synthesis and degradation of ketone bodies
- H2O + Acetyl-CoA + Acetoacetyl-CoA → CoA + H+ + HMG-CoA in the cytosol. acetyl-CoA:acetoacetyl-CoA C-acetyltransferase (thioester-hydrolysing, carboxymethyl-forming) (EC 2.3.3.10, 4.1.3.5), encoded by 33959_._340_._peg_._1201.

Ether lipid metabolism
- CMP + 2 H+ + Plasmenylethanolamine ⇌ CDPethanolamine + 1-Alkenyl-2-acylglycerol in the cytosol. rxn07261 (EC 2.7.8.1), encoded by 33959_._340_._peg_._974.
- CDPethanolamine + 1-Alkyl-2-acylglycerol ⇌ CMP + 2 H+ + 1-Alkyl-2-acylglycerophosphoethanolamine in the cytosol. CDPethanolamine:1-alkyl-2-acylglycerol ethanolaminephosphotransferase (EC 2.7.8.1), encoded by 33959_._340_._peg_._974.

succinoglycan biosynthesis
- UDP-galactose + Undecaprenylphosphate ⇌ UMP + alpha-D-Galactosyl-diphosphoundecaprenol in the cytosol. UDP galactose:undecaprenyl-phosphate galactose phosphotransferase (EC 2.7.8.6), encoded by 33959_._340_._peg_._1610.

Lysine degradation
- 2-Oxo-6-aminocaproate → H2O + H+ + delta1-Piperideine-2-carboxylate in the cytosol. 6-Amino-2-oxohexanoate cyclation, no gene assigned.

Chloroalkane and chloroalkene degradation
- NAD + trans-3-Chloro-2-propene-1-ol ⇌ NADH + H+ + 3-Chloroallyl aldehyde in the cytosol. trans-3-Chloro-2-propene-1-ol:NAD+ oxidoreductase (EC 1.1.1.1), encoded by 33959_._340_._peg_._1742.
- NAD + cis-3-Chloro-2-propene-1-ol ⇌ NADH + H+ + cis-3-Chloroallyl aldehyde in the cytosol. cis-3-Chloro-2-propene-1-ol:NAD+ oxidoreductase (EC 1.1.1.1), encoded by 33959_._340_._peg_._1742.

Flavone and flavonol biosynthesis
- S-Adenosyl-L-methionine + Apigenin ⇌ S-Adenosyl-homocysteine + H+ + Acacetin in the cytosol. S-Adenosyl-L-methionine:5,7,4'-trihydroxyflavone 4'-O-methyltransferase (EC 2.1.1.75), encoded by 33959_._340_._peg_._162.

Butanoate metabolism
- ACTN ⇌ (S)-Acetoin in the cytosol. (R)-Acetoin racemase (EC 5.1.2.4), encoded by 33959_._340_._peg_._1284.

Streptomycin biosynthesis
- ATP + Streptomycin ⇌ ADP + Streptomycin 6-phosphate in the cytosol. ATP:streptomycin 6-phosphotransferase (EC 2.7.1.72), encoded by 33959_._340_._peg_._23 or 33959_._340_._peg_._24.

rubber biosynthesis
- Isopentenyldiphosphate + Farnesyldiphosphate → PPi + H+ + trans,trans,cis-Geranylgeranyl diphosphate in the cytosol. Farnesyl diphosphate:Isopentenyl diphosphate farnesyl cistransferase (EC 2.5.1.-), encoded by 33959_._340_._peg_._155.

Nitrogen metabolism
- H2O + NADP + Nitrite ⇌ NADPH + H+ + Nitrate in the cytosol. nitrite:NADP+ oxidoreductase (EC 1.7.1.2, 1.7.1.3), encoded by 33959_._340_._peg_._509.

sophoraflavanone G biosynthesis
- DMAPP + Leachianone G ⇌ PPi + H+ + Sophoraflavanone G in the cytosol. dimethylallyl-diphosphate:leachianone-G 2''-dimethylallyltransferase (EC 2.5.1.71), encoded by 33959_._340_._peg_._1193.

Naphthalene degradation
- NAD + (2-Naphthyl)methanol ⇌ NADH + H+ + 2-Naphthaldehyde in the cytosol. (2-naphthyl)methanol:NAD+ oxidoreductase (EC 1.1.1.1), encoded by 33959_._340_._peg_._1742.
- NAD + 1-Naphthalenemethanol ⇌ NADH + H+ + 1-Naphthaldehyde in the cytosol. 1-hydroxymethylnaphthalene:NAD+ oxidoreductase (EC 1.1.1.1), encoded by 33959_._340_._peg_._1742.

heterolactic fermentation
- NAD + 6-Phospho-D-gluconate ⇌ NADH + CO2 + D-Ribulose5-phosphate in the cytosol. rxn11040 (EC 1.1.1.343, 1.1.1.44), encoded by 33959_._340_._peg_._1402.

ATP biosynthesis
- ADP [cytosol] + Phosphate [cytosol] + 4 H+ [extracellular] ⇌ H2O [cytosol] + ATP [cytosol] + 3 H+ [cytosol]. F(1)-ATPase (EC 3.6.3.14, 7.1.2.2), encoded by 33959_._340_._peg_._1007 and 33959_._340_._peg_._1008 and 33959_._340_._peg_._1009 and 33959_._340_._peg_._1010.

D-Alanine metabolism
- L-Alanine ⇌ D-Alanine in the cytosol. alanine racemase (EC 5.1.1.1), encoded by 33959_._340_._peg_._1244 or 33959_._340_._peg_._1150.
- ATP + 2 D-Alanine → ADP + Phosphate + H+ + Ala-Ala in the cytosol. D-AlanineD-Alanine ligase (ADP-forming) (EC 6.3.2.4), no gene assigned.

Lipopolysaccharide biosynthesis
- CTP + KDO → PPi + H+ + CMP-KDO in the cytosol. CTP:3-deoxy-D-manno-octulosonate cytidylyltransferase (EC 2.7.7.38), encoded by 33959_._340_._peg_._154.

superpathway of methylglyoxal degradation
- D-Lactate + Ubiquinone-8 → Pyruvate + Ubiquinol-8 in the cytosol. D-lactate dehydrogenase (EC 1.1.-.-, 1.1.2.4, 1.1.5.-), encoded by 33959_._340_._peg_._309.

aerobic respiration I (cytochrome c)
- NADH + H+ + Ubiquinone-8 → NAD + Ubiquinol-8 in the cytosol. dihydronicotinamide adenine dinucleotide-coenzyme Q reductase (EC 1.6.5.2, 1.6.5.3, 1.6.5.9), encoded by 33959_._340_._peg_._246.

dibenzothiophene desulfurization
- H2O + 2'-Hydroxybiphenyl-2-sulfinate ⇌ Sulfite + 2-Biphenylol in the cytosol. 2'-hydroxybiphenyl-2-sulfinate sulfohydrolase (EC 3.13.1.3), encoded by 33959_._340_._peg_._1053.

lactose degradation II
- H2O + 3-Ketolactose ⇌ beta-D-Glucose + 3-Keto-beta-D-galactose in the cytosol. 3-Ketolactose galactohydrolase (EC 3.2.1.23), encoded by 33959_._340_._peg_._1528 or 33959_._340_._peg_._1554.

Carotenoid biosynthesis
- Violaxanthin ⇌ Neoxanthin in the cytosol. violaxanthin-neoxanthin isomerase (epoxide-opening) (EC 5.3.99.9), encoded by 33959_._340_._peg_._1355 or 33959_._340_._peg_._391.
- 9'-cis-Neoxanthin ⇌ 9-cis-Violaxanthin in the cytosol. violaxanthin-neoxanthin isomerase (epoxide-opening) (EC 5.3.99.9), encoded by 33959_._340_._peg_._1355 or 33959_._340_._peg_._391.

Cyanoamino acid metabolism
- (Z)-Phenylacetaldehyde oxime ⇌ H2O + Benzyl cyanide in the cytosol. (Z)-phenylacetaldehyde-oxime hydro-lyase (EC 4.99.1.7), encoded by 33959_._340_._peg_._1244.

ophiobolin F biosynthesis
- Isopentenyldiphosphate + Geranylgeranyl diphosphate → PPi + H+ + pendp in the cytosol. geranylgeranyl-diphosphate:isopentenyl-diphosphate transtransferase (EC 2.5.1.81), encoded by 33959_._340_._peg_._687.

Metabolism of xenobiotics by cytochrome P450
- NADH + H+ + Chloral hydrate ⇌ H2O + NAD + Trichloroethanol in the cytosol. Trichloroethanol:NAD+ oxidoreductase (EC 1.1.1.1), encoded by 33959_._340_._peg_._1742.

Ascorbate and aldarate metabolism
- Phosphate + H+ + GDP-L-galactose ⇌ GDP + L-Galactose 1-phosphate in the cytosol. rxn07493 (EC 2.7.7.-, 2.7.7.69), encoded by 33959_._340_._peg_._75.

Glycosphingolipid biosynthesis - ganglio series
- CMP-N-acetylneuraminate + GM3 ⇌ CMP + H+ + GD3 in the cytosol. CMP-N-acetylneuraminate:alpha-N-acetylneuraminyl-2,3-beta-D-galactoside alpha-2,8-N-acetylneuraminyltransferase (EC 2.4.99.8), encoded by 33959_._340_._peg_._1296.
- H2O + GM1 ⇌ Galactose + GM2 in the cytosol. D-Galactosyl-N-acetyl-D-galactosaminyl-(N-acetylneuraminyl)-D- galactosyl-D-glucosylceramide galactohydrolase (EC 3.2.1.23), encoded by 33959_._340_._peg_._1528 or 33959_._340_._peg_._1554.

Benzoate degradation
- H+ + 4-Carboxymuconolactone → CO2 + 3-oxoadipate-enol-lactone in the cytosol. 4-Carboxymuconolactone carboxy-lyase (EC 4.1.1.44), encoded by 33959_._340_._peg_._1444.
- H2O + NAD + CO2 + Quinol → NADH + O2 + 2 H+ + 4-Hydroxybenzoate in the cytosol. 4-hydroxybenzoate,NADH:oxygen oxidoreductase (1-hydroxylating, decarboxylating) (EC 1.14.13.64), no gene assigned.

Glycerolipid metabolism
- NAD + Glycerol ⇌ NADH + H+ + D-Glyceraldehyde in the cytosol. Glycerol:NAD+ oxidoreductase (EC 1.1.1.-, 1.1.1.1, 1.1.1.21), encoded by 33959_._340_._peg_._1742.

Drug metabolism - other enzymes
- H2O + H+ + 5'-Deoxy-5-fluorocytidine ⇌ NH3 + Doxifluridine in the cytosol. 5'-deoxy-5-fluorocytidine aminohydrolase (EC 3.5.4.5), encoded by 33959_._340_._peg_._1299 or 33959_._340_._peg_._897.

C5-Branched dibasic acid metabolism
- CO2 + 2-Oxobutyrate ⇌ H+ + Methyloxaloacetate in the cytosol. methyloxaloacetate carboxy-lyase (2-oxobutanoate-forming) (EC 4.1.1.3), encoded by 33959_._340_._peg_._1829.

sedoheptulose bisphosphate bypass
- ATP + Sedoheptulose7-phosphate ⇌ ADP + H+ + Sedoheptulose 1,7-bisphosphate in the cytosol. ATP:Sedoheptulose 7-phosphate 1-phosphotransferase (EC 2.7.1.11), encoded by 33959_._340_._peg_._1803 or (33959_._340_._peg_._23 or 33959_._340_._peg_._24).

Glyoxylate and dicarboxylate metabolism
- H+ + Hydroxypyruvate ⇌ CO2 + Glycolaldehyde in the cytosol. hydroxypyruvate carboxy-lyase (glycolaldehyde-forming) (EC 4.1.1.40), encoded by 33959_._340_._peg_._1444.

pentose phosphate pathway (oxidative branch) I
- NADP + D-glucose-6-phosphate ⇌ NADPH + H+ + 6-phospho-D-glucono-1-5-lactone in the cytosol. D-glucose-6-phosphate:NADP+ 1-oxidoreductase (EC 1.1.1.363, 1.1.1.49), encoded by 33959_._340_._peg_._528.

Folate biosynthesis
- ATP + L-Glutamate + Dihydropteroate → ADP + Phosphate + H+ + Dihydrofolate in the cytosol. 7,8-dihydropteroate:L-glutamate ligase (ADP-forming) (EC 6.3.2.12, 6.3.2.17), encoded by 33959_._340_._peg_._986 and 33959_._340_._peg_._986.
- ATP + L-Glutamate + Tetrahydrofolate → ADP + Phosphate + H+ + THF-L-glutamate in the cytosol. Tetrahydrofolate:L-glutamate gamma-ligase (ADP-forming) (EC 6.3.2.17), encoded by 33959_._340_._peg_._986 and 33959_._340_._peg_._986.

superpathway of pentose and pentitol degradation
- D-Arabinonate ⇌ H2O + 2-Dehydro-3-deoxy-D-xylonate in the cytosol. D-Arabinonate hydro-lyase (EC 4.2.1.5), encoded by 33959_._340_._peg_._1222.

Valine, leucine and isoleucine biosynthesis
- H2O + NAD + L-Isoleucine → NADH + NH3 + H+ + 3MOP in the cytosol. L-Isoleucine:NAD+ oxidoreductase(deaminating) (EC 1.4.1.9), no gene assigned.

L-isoleucine degradation I
- NAD + CoA + 3MOP → NADH + CO2 + 2-Methylbutyryl-CoA in the cytosol. (S)-3-methyl-2-oxopentanoate:NAD+ 2-oxidoreductase (CoA-methylbutanoylating) (EC 1.2.1.-, 1.2.1.25), no gene assigned.

Fatty acid biosynthesis
- ocdca + ACP → H2O + Octadecanoyl-ACP in the cytosol. fatty-acyl-ACP hydrolase (EC 3.1.2.14), no gene assigned.
- CoA + CO2 + Acetoacetyl-ACP → Acetyl-CoA + Malonyl-acyl-carrierprotein- in the cytosol. FabH (EC 2.3.1.180), no gene assigned.

enterobacterial common antigen biosynthesis
- UDP-N-acetylglucosamine + Undecaprenylphosphate → UMP + Undecaprenyl diphospho N-acetyl-glucosamine in the cytosol. UDP-N-acetyl-D-glucosamine:undecaprenyl-phosphate N-acetyl-D-glucosamine phosphotransferase (EC 2.7.8.33), no gene assigned.

glycine betaine biosynthesis IV (from glycine)
- S-Adenosyl-homocysteine + H+ + BET → S-Adenosyl-L-methionine + Dimethylglycine in the cytosol. S-adenosyl-L-methionine:N,N-dimethylglycine N-methyltransferase (EC 2.1.1.-, 2.1.1.157, 2.1.1.161), no gene assigned.
- S-Adenosyl-homocysteine + H+ + Dimethylglycine → S-Adenosyl-L-methionine + Sarcosine in the cytosol. S-adenosyl-L-methionine:sarcosine N-methyltransferase (EC 2.1.1.-, 2.1.1.156, 2.1.1.157), no gene assigned.

L-leucine degradation I
- NAD + CoA + 4MOP → NADH + CO2 + Isovaleryl-CoA in the cytosol. 4-methyl-2-oxopentanoate:NAD+ oxidoreductase (CoA-mehtylpropanoylating) (EC 1.2.1.25), no gene assigned.

superpathway of chorismate metabolism
- 1-4-Dihydroxy-2-naphthoate + Farnesylfarnesylgeraniol → CO2 + PPi + 2-Demethylmenaquinol 8 in the cytosol. 1,4-dihydroxy-2-naphthoate octaprenyltransferase (EC 2.5.1.74), no gene assigned.
- S-Adenosyl-L-methionine + 2-Demethylmenaquinol 8 → S-Adenosyl-homocysteine + H+ + Menaquinol 8 in the cytosol. S-adenosylmethione:2-demthylmenaquinole methyltransferase (menaquinone 8) (EC 2.1.1.163), no gene assigned.